One subsystem of Path2Models BMID000000141423, a genome-scale metabolic model of Vibrio cholerae IEC224: 2 reactions and 1 gene.
The model assigns no subsystems; reactions are grouped by the KEGG pathway of their KEGG reaction, so a group may be only a fragment of its pathway. Arrows are two-way because the pipeline did not curate directions.

1. 1-hydroxymethylnaphthalene:NAD+ oxidoreductase, EC 1.1.1.1
   H(+) + NADH(2-) + 1-naphthaldehyde ⇌ (1-naphthyl)methanol + NAD(+)  (intracellular)
   Genes: O3Y_09825

2. (2-naphthyl)methanol:NAD+ oxidoreductase, EC 1.1.1.1, 1.1.1.90
   H(+) + NADH(2-) + 2-naphthaldehyde ⇌ (2-naphthyl)methanol + NAD(+)  (intracellular)
   Genes: O3Y_09825

Subsystem: Naphthalene degradation